Terpenoid backbone biosynthesis in an organism or community that the file does not name
Subsystem of Methylacidiphylum fumariolicum Pic - GEMv1.0.2 (asaldivar93/teaching_m_models), a genome-scale metabolic model of an organism or community that the file does not name. It holds 3 reactions and 4 genes.
The model file names no subsystems; reactions are grouped by the subsystem or pathway that their identifiers have in BiGG, VMH, KEGG or MetaCyc, so a group may be only a fragment of its pathway.

1. RXN0-882 (HMBDPO), EC 1.17.7.1
   H+ + 2 a reduced ferredoxin [iron-sulfur] cluster + 2-C-methyl-D-erythritol-2,4-cyclodiphosphate -> (E)-4-hydroxy-3-methylbut-2-en-1-yl diphosphate + 2 an oxidized ferredoxin [iron-sulfur] cluster + H2O  (cytosol)
   Genes: ispG [KZZ20_RS03990]
   Rhea 26121; KEGG R08689; MetaNetX MNXR112205

2. 1-hydroxy-2-methyl-2-(E)-butenyl 4-diphosphate reductase (dmpp) (DMPPS1), EC 1.17.7.4
   (E)-4-hydroxy-3-methylbut-2-en-1-yl diphosphate + 2 H+ + 2 a reduced ferredoxin [iron-sulfur] cluster -> prenyl diphosphate + 2 an oxidized ferredoxin [iron-sulfur] cluster + H2O  (cytosol)
   Genes: KZZ20_RS04480
   Rhea 24827; KEGG R08210; MetaNetX MNXR111778

3. Hexaprenyl diphosphate synthase ((2E,6E)-farnesyl-diphosphate specific) (HXPDPS), EC 2.5.1.83
   3 isopentenyl diphosphate + (2E,6E)-farnesyl diphosphate <-> all-trans-hexaprenyl diphosphate + 3 diphosphate  (cytosol)
   Genes: KZZ20_RS02530 or KZZ20_RS07675
   Rhea 22633; KEGG R09245; MetaNetX MNXR112682

Genes: KZZ20_RS04480, ispG, KZZ20_RS02530, KZZ20_RS07675